Lactobacillus rhamnosus strain 769_LRHA (Tjmoutinho/Lactobacillus): Phenylalanine, tyrosine and tryptophan biosynthesis
Organism: Lacticaseibacillus rhamnosus
6 reactions and 7 genes.
The model file names no subsystems; reactions are grouped by the subsystem or pathway that their identifiers have in BiGG, VMH, KEGG or MetaCyc, so a group may be only a fragment of its pathway.

1. L-arogenate:2-oxoglutarate aminotransferase, EC 2.6.1.57, 2.6.1.78
   Oxaloacetate + Pretyrosine <=> L-Aspartate + Prephenate  (cytosol)
   Genes: 47715__SBML_DOToSBML_DOT__peg_._859 or 47715__SBML_DOToSBML_DOT__peg_._928

2. N-(5-Phospho-D-ribosyl)anthranilate:pyrophosphate phosphoribosyl-transferase, EC 2.4.2.18
   Anthranilate + PRPP => PPi + H+ + N-5-phosphoribosyl-anthranilate  (cytosol)
   Genes: 47715__SBML_DOToSBML_DOT__peg_._1241

3. N-(5-Phospho-beta-D-ribosyl)anthranilate ketol-isomerase, EC 5.3.1.24
   N-5-phosphoribosyl-anthranilate <=> 1-(2-carboxyphenylamino)-1-deoxyribulose 5-phosphate  (cytosol)
   Genes: 47715__SBML_DOToSBML_DOT__peg_._1243

4. 1-(2-Carboxyphenylamino)-1-deoxy-D-ribulose-5-phosphate carboxy-lyase(cyclizing), EC 4.1.1.48
   H+ + 1-(2-carboxyphenylamino)-1-deoxyribulose 5-phosphate => H2O + CO2 + Indoleglycerol phosphate  (cytosol)
   Genes: 47715__SBML_DOToSBML_DOT__peg_._1242

5. (1S,2R)-1-C-(indol-3-yl)glycerol 3-phosphate D-glyceraldehyde-3-phosphate-lyase, EC 4.1.2.8, 4.2.1.20
   Indoleglycerol phosphate <=> Glyceraldehyde3-phosphate + indol  (cytosol)
   Genes: 47715__SBML_DOToSBML_DOT__peg_._1244 and 47715__SBML_DOToSBML_DOT__peg_._1245

6. L-serine hydro-lyase (adding indole; L-tryptophan-forming), EC 4.2.1.122, 4.2.1.20
   L-Serine + indol => H2O + L-Tryptophan  (cytosol)
   Genes: 47715__SBML_DOToSBML_DOT__peg_._1244 and 47715__SBML_DOToSBML_DOT__peg_._1245